GEM_coregens_L_crispatus_in_MRS (Wannesvb/2025_GEMS_syncom_vagina): Transport (part 2 of 2)
Organism: an organism or community that the file does not name
136 reactions and 101 genes.
The model file names no subsystems; reactions are grouped by the subsystem or pathway that their identifiers have in BiGG, VMH, KEGG or MetaCyc, so a group may be only a fragment of its pathway.

- ATP [cytosol] + H2O [cytosol] + Maltose [extracellular space] => ADP [cytosol] + H+ [cytosol] + Maltose [cytosol] + Phosphate [cytosol]. Maltose transport via ABC system (EC 3.6.3.19), encoded by GCF_001541505_1_ASM154150v1_protein_faa_WP_005726585_1 or GCF_027159085_1_ASM2715908v1_protein_faa_WP_005729113_1 or (GCF_016161975_1_ASM1616197v1_protein_faa_WP_005720054_1 and GCF_027158905_1_ASM2715890v1_protein_faa_WP_005720055_1). Rhea 22132, 22133; MetaNetX MNXR101362.
- Maltose [extracellular space] + Phosphoenolpyruvate [cytosol] => Maltose 6'-phosphate [cytosol] + Pyruvate [cytosol]. Maltose transport via PEP:Pyr PTS, encoded by (GCF_000497065_1_L_crispatus1_0_protein_faa_WP_005724271_1 and GCF_008694975_1_ASM869497v1_protein_faa_WP_068813546_1 and GCF_015708055_1_ASM1570805v1_protein_faa_WP_005718606_1) or (GCF_008694975_1_ASM869497v1_protein_faa_WP_068813546_1 and GCF_015708055_1_ASM1570805v1_protein_faa_WP_005718606_1 and GCF_022455415_1_ASM2245541v1_protein_faa_WP_005718553_1). MetaNetX MNXR101363.
- H+ [extracellular space] + L-Malate [extracellular space] => H+ [cytosol] + L-Malate [cytosol]. L malate reversible transport via proton symport, encoded by GCF_004361185_1_ASM436118v1_protein_faa_WP_005727599_1. MetaNetX MNXR101372.
- L-Malate [extracellular space] + Sodium [extracellular space] => L-Malate [cytosol] + Sodium [cytosol]. Namalate symporter, encoded by GCF_004361185_1_ASM436118v1_protein_faa_WP_005727599_1. MetaNetX MNXR101368.
- D-Mannose [extracellular space] + Phosphoenolpyruvate [cytosol] => D-Mannose 6-phosphate [cytosol] + Pyruvate [cytosol]. D-mannose transport via PEP:Pyr PTS, encoded by GCF_002219015_1_ASM221901v1_protein_faa_WP_005723897_1 or (GCF_008694975_1_ASM869497v1_protein_faa_WP_068813546_1 and GCF_015708055_1_ASM1570805v1_protein_faa_WP_005718606_1) or (GCF_008694975_1_ASM869497v1_protein_faa_WP_068813546_1 and GCF_015708055_1_ASM1570805v1_protein_faa_WP_005718606_1 and GCF_020887095_1_ASM2088709v1_protein_faa_WP_005720854_1) or (GCF_008694975_1_ASM869497v1_protein_faa_WP_068813546_1 and GCF_015708055_1_ASM1570805v1_protein_faa_WP_005718606_1 and GCF_022455415_1_ASM2245541v1_protein_faa_WP_005718553_1) or (GCF_008694975_1_ASM869497v1_protein_faa_WP_068813546_1 and GCF_015708055_1_ASM1570805v1_protein_faa_WP_005718606_1 and GCF_022455555_1_ASM2245555v1_protein_faa_WP_005720853_1) or (GCF_008694975_1_ASM869497v1_protein_faa_WP_068813546_1 and GCF_015708055_1_ASM1570805v1_protein_faa_WP_005718606_1 and GCF_027153565_1_ASM2715356v1_protein_faa_WP_005722495_1). MetaNetX MNXR101401.
- ATP [cytosol] + H2O [cytosol] + D-Methionine [extracellular space] => ADP [cytosol] + H+ [cytosol] + D-Methionine [cytosol] + Phosphate [cytosol]. D-methionine transport via ABC system, encoded by GCA_022645825_1_ASM2264582v1_protein_faa_MCI1537784_1 or GCF_022455555_1_ASM2245555v1_protein_faa_WP_005721712_1 or GCF_027160585_1_ASM2716058v1_protein_faa_WP_005718667_1 or (GCF_027153305_1_ASM2715330v1_protein_faa_WP_005722357_1 and GCF_027583975_1_ASM2758397v1_protein_faa_WP_005722902_1) or (GCF_027153305_1_ASM2715330v1_protein_faa_WP_005722357_1 and GCF_027583975_1_ASM2758397v1_protein_faa_WP_005722902_1 and GCF_030219065_1_ASM3021906v1_protein_faa_WP_005720296_1). Rhea 29767, 29768; MetaNetX MNXR101472.
- ATP [cytosol] + H2O [cytosol] + L methionine R oxide [extracellular space] => ADP [cytosol] + H+ [cytosol] + L methionine R oxide [cytosol] + Phosphate [cytosol]. L methionine R oxide transport via ABC system, encoded by GCA_022645825_1_ASM2264582v1_protein_faa_MCI1537784_1 or GCF_022455555_1_ASM2245555v1_protein_faa_WP_005721712_1. MetaNetX MNXR101487.
- ATP [cytosol] + H2O [cytosol] + L Methionine S oxide [extracellular space] => ADP [cytosol] + H+ [cytosol] + L Methionine S oxide [cytosol] + Phosphate [cytosol]. L methionine S oxide transport via ABC system, encoded by GCA_022645825_1_ASM2264582v1_protein_faa_MCI1537784_1 or GCF_022455555_1_ASM2245555v1_protein_faa_WP_005721712_1. MetaNetX MNXR101482.
- ATP [cytosol] + H2O [cytosol] + L-Methionine [extracellular space] => ADP [cytosol] + H+ [cytosol] + L-Methionine [cytosol] + Phosphate [cytosol]. L-methionine transport via ABC system, encoded by GCA_022645825_1_ASM2264582v1_protein_faa_MCI1537784_1 or GCF_003971565_1_ASM397156v1_protein_faa_WP_126708966_1 or GCF_022454135_1_ASM2245413v1_protein_faa_WP_005718280_1 or GCF_022455555_1_ASM2245555v1_protein_faa_WP_005721712_1 or (GCF_027153305_1_ASM2715330v1_protein_faa_WP_005722357_1 and GCF_027583975_1_ASM2758397v1_protein_faa_WP_005722902_1) or (GCF_027153305_1_ASM2715330v1_protein_faa_WP_005722357_1 and GCF_027583975_1_ASM2758397v1_protein_faa_WP_005722902_1 and GCF_030219065_1_ASM3021906v1_protein_faa_WP_005720296_1). Rhea 29779, 29780; MetaNetX MNXR101489.
- D-Mannitol [extracellular space] + Phosphoenolpyruvate [cytosol] => D-Mannitol 1-phosphate [cytosol] + Pyruvate [cytosol]. Mannitol transport via PEP:Pyr PTS, encoded by GCF_008694975_1_ASM869497v1_protein_faa_WP_068813546_1 and GCF_015708055_1_ASM1570805v1_protein_faa_WP_005718606_1. MetaNetX MNXR101677.
- ATP [cytosol] + H2O [cytosol] + Molybdate [extracellular space] => ADP [cytosol] + H+ [cytosol] + Molybdate [cytosol] + Phosphate [cytosol]. Molybdate transport via ABC system (EC 3.6.3.29), encoded by GCF_015669875_1_ASM1566987v1_protein_faa_WP_195923258_1 or GCF_030218935_1_ASM3021893v1_protein_faa_WP_285029272_1. Rhea 22020, 22021; MetaNetX MNXR101689.
- 2 H+ [extracellular space] + Sodium [cytosol] => 2 H+ [cytosol] + Sodium [extracellular space]. Sodium proton antiporter (H:NA is 2), encoded by GCF_022455915_1_ASM2245591v1_protein_faa_WP_240395368_1. Rhea 29251, 29252; MetaNetX MNXR101915.
- H+ [periplasm] + Octadecanoate (n-C18:0) [periplasm] => H+ [cytosol] + Octadecanoate (n-C18:0) [cytosol]. Octadecanoate transport via proton symport, no gene assigned. MetaNetX MNXR102142.
- H+ [periplasm] + Octadecenoate (n-C18:1) [periplasm] => H+ [cytosol] + Octadecenoate (n-C18:1) [cytosol]. Octadecenoate transport via proton symport, no gene assigned. MetaNetX MNXR102143.
- H+ [extracellular space] + L-Phenylalanine [extracellular space] => H+ [cytosol] + L-Phenylalanine [cytosol]. L phenylalanine reversible transport via proton symport, encoded by GCF_004361115_1_ASM436111v1_protein_faa_WP_005724515_1 or GCF_021278925_1_ASM2127892v1_protein_faa_WP_232805007_1. Rhea 28923, 28924; MetaNetX MNXR102635.
- ATP [cytosol] + H2O [cytosol] + Phosphate [extracellular space] => ADP [cytosol] + H+ [cytosol] + 2 Phosphate [cytosol]. Phosphate transport via ABC system (EC 3.6.3.27), encoded by GCF_001434005_1_ASM143400v1_protein_faa_WP_005720438_1 or GCF_022454335_1_ASM2245433v1_protein_faa_WP_005721590_1 or (GCF_022454335_1_ASM2245433v1_protein_faa_WP_005721590_1 and GCF_022454835_1_ASM2245483v1_protein_faa_WP_013085844_1 and GCF_027161165_1_ASM2716116v1_protein_faa_WP_005720435_1) or (GCF_001434005_1_ASM143400v1_protein_faa_WP_005720438_1 and GCF_002553955_1_ASM255395v1_protein_faa_WP_089142852_1 and GCF_022454335_1_ASM2245433v1_protein_faa_WP_005721590_1 and GCF_022454835_1_ASM2245483v1_protein_faa_WP_013085844_1 and GCF_027161165_1_ASM2716116v1_protein_faa_WP_005720435_1). Rhea 24440, 24441; MetaNetX MNXR102870.
- ATP [cytosol] + H2O [cytosol] + Diphosphate [extracellular space] => ADP [cytosol] + H+ [cytosol] + Phosphate [cytosol] + Diphosphate [cytosol]. Diphosphate transport in via ABC system, encoded by GCF_001434005_1_ASM143400v1_protein_faa_WP_005720438_1 and GCF_002553955_1_ASM255395v1_protein_faa_WP_089142852_1 and GCF_022454335_1_ASM2245433v1_protein_faa_WP_005721590_1 and GCF_022454835_1_ASM2245483v1_protein_faa_WP_013085844_1 and GCF_027161165_1_ASM2716116v1_protein_faa_WP_005720435_1. MetaNetX MNXR103111.
- ATP [cytosol] + H2O [cytosol] + Proline-histidine-glutamine tripeptide [extracellular space] => ADP [cytosol] + H+ [cytosol] + Phosphate [cytosol] + Proline-histidine-glutamine tripeptide [cytosol]. Tripeptide Opp3 transport, encoded by GCA_022645825_1_ASM2264582v1_protein_faa_MCI1537630_1 and GCF_016767795_1_ASM1676779v1_protein_faa_WP_005725387_1 and GCF_022456895_1_ASM2245689v1_protein_faa_WP_005721668_1 and GCF_022456935_1_ASM2245693v1_protein_faa_WP_005718459_1 and GCF_027583995_1_ASM2758399v1_protein_faa_WP_005718454_1.
- ATP [cytosol] + H2O [cytosol] + L-Proline [extracellular space] => ADP [cytosol] + H+ [cytosol] + Phosphate [cytosol] + L-Proline [cytosol]. L-proline transport via ABC system, encoded by GCF_003971565_1_ASM397156v1_protein_faa_WP_126708966_1 or GCF_022454135_1_ASM2245413v1_protein_faa_WP_005718280_1 or GCF_022455555_1_ASM2245555v1_protein_faa_WP_005721712_1 or GCF_027158925_1_ASM2715892v1_protein_faa_WP_005718110_1 or GCF_030218935_1_ASM3021893v1_protein_faa_WP_285029272_1. Rhea 29815, 29816; MetaNetX MNXR103210.
- ATP [cytosol] + H2O [cytosol] + Putrescine [extracellular space] => ADP [cytosol] + H+ [cytosol] + Phosphate [cytosol] + Putrescine [cytosol]. Putrescine transport via ABC system (EC 3.6.3.31), encoded by GCF_027160585_1_ASM2716058v1_protein_faa_WP_005718667_1 or (GCF_019278135_1_ASM1927813v1_protein_faa_WP_005718711_1 and GCF_027153425_1_ASM2715342v1_protein_faa_WP_005718710_1 and GCF_027153705_1_ASM2715370v1_protein_faa_WP_005721487_1) or (GCF_004361455_1_ASM436145v1_protein_faa_WP_005721486_1 and GCF_019278135_1_ASM1927813v1_protein_faa_WP_005718711_1 and GCF_027153425_1_ASM2715342v1_protein_faa_WP_005718710_1 and GCF_027153705_1_ASM2715370v1_protein_faa_WP_005721487_1). Rhea 29995, 29996; MetaNetX MNXR103338.
- Agmatine [periplasm] + Putrescine [cytosol] <=> Agmatine [cytosol] + Putrescine [periplasm]. Agmatine/putrescine antiporter (periplasm), encoded by GCF_004361115_1_ASM436111v1_protein_faa_WP_005724515_1. MetaNetX MNXR95553.
- H+ [extracellular space] + Raffinose [extracellular space] => H+ [cytosol] + Raffinose [cytosol]. Raffinose transport in via proton symport, no gene assigned. MetaNetX MNXR103416.
- H+ [extracellular space] + Riboflavin C17H20N4O6 [extracellular space] => H+ [cytosol] + Riboflavin C17H20N4O6 [cytosol]. Riboflavin transport in via proton symport, encoded by GCA_025349325_1_ASM2534932v1_protein_faa_MCT7740127_1 and GCF_002218565_1_ASM221856v1_protein_faa_WP_005720173_1 and GCF_027155075_1_ASM2715507v1_protein_faa_WP_005720367_1 and GCF_027161085_1_ASM2716108v1_protein_faa_WP_005720366_1. MetaNetX MNXR104030.
- ATP [cytosol] + H2O [cytosol] + L-Rhamnose [extracellular space] => ADP [cytosol] + H+ [cytosol] + Phosphate [cytosol] + L-Rhamnose [cytosol]. L-rhamnose transport (ATP-dependent), encoded by GCA_009857225_1_ASM985722v1_protein_faa_MYN48586_1 and GCF_022454955_1_ASM2245495v1_protein_faa_WP_005728371_1 and GCF_027157565_1_ASM2715756v1_protein_faa_WP_060464133_1. MetaNetX MNXR104040.
- Phosphoenolpyruvate [cytosol] + Salicin [extracellular space] => Pyruvate [cytosol] + Salicin 6-phosphate [cytosol]. Salicin transport via PEP:Pyr PTS, encoded by GCF_022455415_1_ASM2245541v1_protein_faa_WP_005718553_1 or (GCF_008694975_1_ASM869497v1_protein_faa_WP_068813546_1 and GCF_015708055_1_ASM1570805v1_protein_faa_WP_005718606_1) or (GCF_008694975_1_ASM869497v1_protein_faa_WP_068813546_1 and GCF_015708055_1_ASM1570805v1_protein_faa_WP_005718606_1 and GCF_022455415_1_ASM2245541v1_protein_faa_WP_005718553_1). MetaNetX MNXR104266.
- ATP [cytosol] + H2O [cytosol] + Serine-glutamine-glycine tripeptide [extracellular space] => ADP [cytosol] + H+ [cytosol] + Phosphate [cytosol] + Serine-glutamine-glycine tripeptide [cytosol]. Tripeptide transport, encoded by GCF_004361465_1_ASM436146v1_protein_faa_WP_005728186_1 or (GCA_022645825_1_ASM2264582v1_protein_faa_MCI1537630_1 and GCF_016767795_1_ASM1676779v1_protein_faa_WP_005725387_1 and GCF_022456895_1_ASM2245689v1_protein_faa_WP_005721668_1 and GCF_022456935_1_ASM2245693v1_protein_faa_WP_005718459_1 and GCF_027583995_1_ASM2758399v1_protein_faa_WP_005718454_1).
- ATP [cytosol] + H2O [cytosol] + L-Serine [periplasm] => ADP [cytosol] + H+ [cytosol] + Phosphate [cytosol] + L-Serine [cytosol]. L-serine transport via ABC system (periplasm), encoded by GCF_022455875_1_ASM2245587v1_protein_faa_WP_005718181_1. MetaNetX MNXR104351.
- H+ [extracellular space] + L-Serine [extracellular space] => H+ [cytosol] + L-Serine [cytosol]. L serine reversible transport via proton symport, encoded by GCF_014982905_1_ASM1498290v1_protein_faa_WP_170080633_1. Rhea 28887, 28888; MetaNetX MNXR104352.
- ATP [cytosol] + H2O [cytosol] + Iron bound extracellular staphyloferrin A [extracellular space] => ADP [cytosol] + Fe2+ [cytosol] + H+ [cytosol] + Phosphate [cytosol] + Staphyloferrin A [cytosol]. Siderophore Mediated Iron Acquisition: Staphyloferrin B transport via ABC, encoded by GCF_015708055_1_ASM1570805v1_protein_faa_WP_005719834_1.
- ATP [cytosol] + H2O [cytosol] + Staphyloferrin A [cytosol] => ADP [cytosol] + H+ [cytosol] + Phosphate [cytosol] + Staphyloferrin A [extracellular space]. Siderophore Mediated Iron Acquisition: Staphyloferrin A export, encoded by GCF_015708055_1_ASM1570805v1_protein_faa_WP_005719834_1.
- ATP [cytosol] + H2O [cytosol] + Spermidine [extracellular space] => ADP [cytosol] + H+ [cytosol] + Phosphate [cytosol] + Spermidine [cytosol]. Spermidine transport via ABC system (EC 3.6.3.31), encoded by GCF_027160585_1_ASM2716058v1_protein_faa_WP_005718667_1 or (GCF_019278135_1_ASM1927813v1_protein_faa_WP_005718711_1 and GCF_027153425_1_ASM2715342v1_protein_faa_WP_005718710_1 and GCF_027153705_1_ASM2715370v1_protein_faa_WP_005721487_1) or (GCF_004361455_1_ASM436145v1_protein_faa_WP_005721486_1 and GCF_019278135_1_ASM1927813v1_protein_faa_WP_005718711_1 and GCF_027153425_1_ASM2715342v1_protein_faa_WP_005718710_1 and GCF_027153705_1_ASM2715370v1_protein_faa_WP_005721487_1). Rhea 29999, 30000; MetaNetX MNXR104494.
- Phosphoenolpyruvate [cytosol] + Sucrose [extracellular space] => Pyruvate [cytosol] + Sucrose 6-phosphate [cytosol]. Sucrose transport via PEP:Pyr PTS, encoded by (GCF_008694975_1_ASM869497v1_protein_faa_WP_068813546_1 and GCF_015708055_1_ASM1570805v1_protein_faa_WP_005718606_1) or (GCF_002218615_1_ASM221861v1_protein_faa_WP_005720565_1 and GCF_008694975_1_ASM869497v1_protein_faa_WP_068813546_1 and GCF_015708055_1_ASM1570805v1_protein_faa_WP_005718606_1) or (GCF_008694975_1_ASM869497v1_protein_faa_WP_068813546_1 and GCF_015708055_1_ASM1570805v1_protein_faa_WP_005718606_1 and GCF_022455415_1_ASM2245541v1_protein_faa_WP_005718553_1). MetaNetX MNXR104643.
- ATP [cytosol] + H2O [cytosol] + Sulfate [extracellular space] => ADP [cytosol] + H+ [cytosol] + Phosphate [cytosol] + Sulfate [cytosol]. Sulfate transport via ABC system (EC 3.6.3.25), encoded by GCF_015669875_1_ASM1566987v1_protein_faa_WP_195923258_1. Rhea 10192, 10193; MetaNetX MNXR104655.
- ATP [cytosol] + H2O [cytosol] + Thiamin [extracellular space] => ADP [cytosol] + H+ [cytosol] + Phosphate [cytosol] + Thiamin [cytosol]. Thiamine transport via ABC system, encoded by GCF_027156725_1_ASM2715672v1_protein_faa_WP_005722925_1 or GCF_027158765_1_ASM2715876v1_protein_faa_WP_005720318_1 or (GCF_027156725_1_ASM2715672v1_protein_faa_WP_005722925_1 and GCF_027158765_1_ASM2715876v1_protein_faa_WP_005720318_1). MetaNetX MNXR138862.
- H+ [extracellular space] + L-Threonine [extracellular space] => H+ [cytosol] + L-Threonine [cytosol]. L threonine reversible transport via proton symport, encoded by GCF_000162315_1_ASM16231v1_protein_faa_WP_005720124_1. Rhea 28883, 28884; MetaNetX MNXR104850.
- ATP [cytosol] + H2O [cytosol] + Trehalose [extracellular space] => ADP [cytosol] + H+ [cytosol] + Phosphate [cytosol] + Trehalose [cytosol]. Trehalose  transport via ABC system, encoded by GCF_001541505_1_ASM154150v1_protein_faa_WP_005726585_1. MetaNetX MNXR104930.
- Phosphoenolpyruvate [cytosol] + Trehalose [extracellular space] => Pyruvate [cytosol] + Alpha,alpha'-Trehalose 6-phosphate [cytosol]. Trehalose transport via PEP:Pyr PTS (EC 2.7.1.69), encoded by GCF_008694975_1_ASM869497v1_protein_faa_WP_068813546_1 and GCF_015708055_1_ASM1570805v1_protein_faa_WP_005718606_1. MetaNetX MNXR104931.
- H+ [extracellular space] + L-Tryptophan [extracellular space] => H+ [cytosol] + L-Tryptophan [cytosol]. L tryptophan reversible transport via proton symport, encoded by GCF_004361115_1_ASM436111v1_protein_faa_WP_005724515_1 or GCF_021278925_1_ASM2127892v1_protein_faa_WP_232805007_1. Rhea 28879, 28880; MetaNetX MNXR104950.
- ATP [cytosol] + H2O [cytosol] + Thiosulfate [extracellular space] => ADP [cytosol] + H+ [cytosol] + Phosphate [cytosol] + Thiosulfate [cytosol]. Thiosulfate transport via ABC system (EC 3.6.3.25), encoded by GCF_015669875_1_ASM1566987v1_protein_faa_WP_195923258_1. Rhea 29871, 29872; MetaNetX MNXR104964.
- H+ [extracellular space] + L-Tyrosine [extracellular space] => H+ [cytosol] + L-Tyrosine [cytosol]. L tyrosine reversible transport via proton symport, encoded by GCF_004361115_1_ASM436111v1_protein_faa_WP_005724515_1 or GCF_021278925_1_ASM2127892v1_protein_faa_WP_232805007_1. Rhea 28875, 28876; MetaNetX MNXR105003.
- H+ [extracellular space] + Urate [extracellular space] => H+ [cytosol] + Urate [cytosol]. Urate permease, encoded by GCF_027153355_1_ASM2715335v1_protein_faa_WP_005718500_1. MetaNetX MNXR105146.
- H+ [extracellular space] + Uracil [extracellular space] => H+ [cytosol] + Uracil [cytosol]. Uracil transport in via proton symport, encoded by GCF_019278105_1_ASM1927810v1_protein_faa_WP_218674478_1. Rhea 29239, 29240; MetaNetX MNXR105148.
- ATP [cytosol] + H2O [cytosol] + L-Valine [extracellular space] => ADP [cytosol] + H+ [cytosol] + Phosphate [cytosol] + L-Valine [cytosol]. L-valine transport via ABC system, encoded by GCF_003971565_1_ASM397156v1_protein_faa_WP_126708966_1 or GCF_022454135_1_ASM2245413v1_protein_faa_WP_005718280_1 or GCF_022455555_1_ASM2245555v1_protein_faa_WP_005721712_1 or GCF_027158925_1_ASM2715892v1_protein_faa_WP_005718110_1. Rhea 29803, 29804; MetaNetX MNXR105187.
- H+ [extracellular space] + L-Valine [extracellular space] => H+ [cytosol] + L-Valine [cytosol]. L valine reversible transport via proton symport, encoded by GCA_025349465_1_ASM2534946v1_protein_faa_MCT7733677_1 or GCF_027160085_1_ASM2716008v1_protein_faa_WP_005728866_1. MetaNetX MNXR105188.
- H+ [extracellular space] + Xanthine [extracellular space] => H+ [cytosol] + Xanthine [cytosol]. Xanthine transport in via proton symport, encoded by GCF_027153355_1_ASM2715335v1_protein_faa_WP_005718500_1. Rhea 29663, 29664; MetaNetX MNXR105227.
- ATP [cytosol] + H2O [cytosol] + D-Xylose [extracellular space] => ADP [cytosol] + H+ [cytosol] + Phosphate [cytosol] + D-Xylose [cytosol]. D-xylose transport via ABC system, encoded by (GCF_000301135_1_Lact_cris_FB077_07_V1_protein_faa_WP_005729275_1 and GCF_008694935_1_ASM869493v1_protein_faa_WP_023487779_1) or (GCA_009857225_1_ASM985722v1_protein_faa_MYN48586_1 and GCF_022454955_1_ASM2245495v1_protein_faa_WP_005728371_1 and GCF_027157565_1_ASM2715756v1_protein_faa_WP_060464133_1). Rhea 29899, 29900; MetaNetX MNXR105268.
- Folate [extracellular space] => Folate [cytosol]. Facilitated diffusion, encoded by GCA_025349325_1_ASM2534932v1_protein_faa_MCT7740127_1 and GCF_027155075_1_ASM2715507v1_protein_faa_WP_005720367_1 and GCF_027161085_1_ASM2716108v1_protein_faa_WP_005720366_1. MetaNetX MNXR105408.
- R Acetoin [extracellular space] + ATP [cytosol] + H2O [cytosol] => R Acetoin [cytosol] + ADP [cytosol] + H+ [cytosol] + Phosphate [cytosol]. Acetoin transport via ABC system, encoded by GCF_015669875_1_ASM1566987v1_protein_faa_WP_195922920_1 or (GCF_001434005_1_ASM143400v1_protein_faa_WP_013086514_1 and GCF_022454915_1_ASM2245491v1_protein_faa_WP_005722372_1). MetaNetX MNXR95424.
- R Acetoin [cytosol] + ATP [cytosol] + H2O [cytosol] => R Acetoin [extracellular space] + ADP [cytosol] + H+ [cytosol] + Phosphate [cytosol]. Acetoin efflux  via ABC system, encoded by GCF_001434005_1_ASM143400v1_protein_faa_WP_013086514_1 and GCF_022454915_1_ASM2245491v1_protein_faa_WP_005722372_1. MetaNetX MNXR95425.
- Co2+ [cytosol] <=> Co2+ [extracellular space]. Cobalt (Co+2) transport via diffusion (extracellular to cytoplasm), encoded by GCA_025347985_1_ASM2534798v1_protein_faa_MCT7816243_1. Rhea 28578, 28579; MetaNetX MNXR96821.
- ATP [cytosol] + Co2+ [extracellular space] + H2O [cytosol] => ADP [cytosol] + Co2+ [cytosol] + H+ [cytosol] + Phosphate [cytosol]. Cobalt transport via ABC system, encoded by GCF_022455875_1_ASM2245587v1_protein_faa_WP_005718181_1 or GCF_027271175_1_ASM2727117v1_protein_faa_WP_005720018_1 or (GCA_025349325_1_ASM2534932v1_protein_faa_MCT7740127_1 and GCF_027155075_1_ASM2715507v1_protein_faa_WP_005720367_1 and GCF_027161085_1_ASM2716108v1_protein_faa_WP_005720366_1). Rhea 32779, 32780; MetaNetX MNXR96862.
- ATP [cytosol] + Copper [extracellular space] + H2O [cytosol] => ADP [cytosol] + Copper [cytosol] + H+ [cytosol] + Phosphate [cytosol]. Copper transport via ABC system (EC 3.6.3.4), encoded by GCF_022455735_1_ASM2245573v1_protein_faa_WP_005723636_1. Rhea 10376, 10377; MetaNetX MNXR96952.
- ATP [cytosol] + Copper [cytosol] + H2O [cytosol] => ADP [cytosol] + Copper [extracellular space] + H+ [cytosol] + Phosphate [cytosol]. Copper export via ATPase (EC 3.6.3.4), encoded by GCF_022455735_1_ASM2245573v1_protein_faa_WP_005723636_1. Rhea 10376, 10377; MetaNetX MNXR96950.
- ATP [cytosol] + H2O [cytosol] + Magnesium [extracellular space] => ADP [cytosol] + H+ [cytosol] + Magnesium [cytosol] + Phosphate [cytosol]. Magnesium transport via ABC system (EC 3.6.3.2), encoded by GCA_025347985_1_ASM2534798v1_protein_faa_MCT7816243_1. Rhea 10260, 10261; MetaNetX MNXR101505.
- Magnesium [cytosol] <=> Magnesium [extracellular space]. Magnesium transport in/out via permease (no H+), encoded by GCA_025347985_1_ASM2534798v1_protein_faa_MCT7816243_1 or GCF_004361215_1_ASM436121v1_protein_faa_WP_005729243_1. Rhea 29827, 29828; MetaNetX MNXR101507.
- ATP [cytosol] + H2O [cytosol] + Manganese [extracellular space] => ADP [cytosol] + H+ [cytosol] + Manganese [cytosol] + Phosphate [cytosol]. Manganese transport via ABC system (EC 3.6.3.35), encoded by GCF_004361115_1_ASM436111v1_protein_faa_WP_005721761_1 or GCF_004361245_1_ASM436124v1_protein_faa_WP_005721504_1 or GCF_022455295_1_ASM2245529v1_protein_faa_WP_005721763_1 or GCF_022456775_1_ASM2245677v1_protein_faa_WP_005722298_1. Rhea 17365, 17366; MetaNetX MNXR101680.
- ATP [cytosol] + H2O [cytosol] + Manganese [cytosol] => ADP [cytosol] + H+ [cytosol] + Manganese [extracellular space] + Phosphate [cytosol]. T0034b (EC 3.6.3.35), encoded by GCF_022456775_1_ASM2245677v1_protein_faa_WP_005722298_1.
- ATP [cytosol] + H2O [cytosol] + D-Ribose [extracellular space] => ADP [cytosol] + H+ [cytosol] + Phosphate [cytosol] + D-Ribose [cytosol]. D-ribose transport via ABC system (EC 3.6.3.17), encoded by GCF_000301135_1_Lact_cris_FB077_07_V1_protein_faa_WP_005729275_1 or GCF_001541505_1_ASM154150v1_protein_faa_WP_005726585_1 or GCF_008694935_1_ASM869493v1_protein_faa_WP_023487779_1 or GCF_027159085_1_ASM2715908v1_protein_faa_WP_005729113_1 or (GCF_000301135_1_Lact_cris_FB077_07_V1_protein_faa_WP_005729275_1 and GCF_008694935_1_ASM869493v1_protein_faa_WP_023487779_1) or (GCF_008694935_1_ASM869493v1_protein_faa_WP_023487779_1 and GCF_017599225_1_ASM1759922v1_protein_faa_WP_005720620_1). Rhea 29903, 29904; MetaNetX MNXR104034.
- ATP [cytosol] + H2O [cytosol] + D-Ribose [cytosol] => ADP [cytosol] + H+ [cytosol] + Phosphate [cytosol] + D-Ribose [extracellular space]. D ribose transport out via ABC system, encoded by GCF_027158785_1_ASM2715878v1_protein_faa_WP_005719445_1 or (GCF_008694935_1_ASM869493v1_protein_faa_WP_023487779_1 and GCF_017599225_1_ASM1759922v1_protein_faa_WP_005720620_1). Rhea 29903, 29904; MetaNetX MNXR104035.
- H+ [extracellular space] + Potassium [extracellular space] + Zinc [cytosol] => H+ [cytosol] + Potassium [cytosol] + Zinc [extracellular space]. Zinc transport out via antiport, encoded by GCF_022456655_1_ASM2245665v1_protein_faa_WP_005720403_1. MetaNetX MNXR105279.
- ATP [cytosol] + H2O [cytosol] + Zinc [extracellular space] => ADP [cytosol] + H+ [cytosol] + Phosphate [cytosol] + Zinc [cytosol]. Zinc transport via ABC system (EC 3.6.3.5), encoded by GCF_002219055_1_ASM221905v1_protein_faa_WP_089143205_1 or GCF_004361115_1_ASM436111v1_protein_faa_WP_005721761_1 or GCF_022455635_1_ASM2245563v1_protein_faa_WP_005727935_1 or GCF_027160585_1_ASM2716058v1_protein_faa_WP_005718667_1 or GCF_029011765_1_ASM2901176v1_protein_faa_WP_005721027_1. Rhea 29795, 29796; MetaNetX MNXR105281.
Boundary reactions, extracellular space, both ways: Guanosine 3 phosphate; L Arabinitol.